AGORA2 Streptococcus pneumoniae PNI0153: Propanoate metabolism
Organism: Streptococcus pneumoniae PNI0153
3 reactions and 4 genes.

1. 2-Oxobutanoate formate lyase, EC 2.3.1.54
   2-Oxobutanoate + Coenzyme A -> Formate + Propanoyl-CoA  (cytosol)
   Genes: PNI0153_RS12640 or PNI0153_RS13455

2. Phosphate acetyltransferase, EC 2.3.1.8
   hydrogenphosphate + Propanoyl-CoA -> Coenzyme A + Propanoyl phosphate  (cytosol)
   Genes: PNI0153_RS10785

3. Propionate kinase, EC 2.7.2.1
   ADP + Propanoyl phosphate <-> ATP + Propionate  (cytosol)
   Genes: PNI0153_RS13800